A KEGG organism pathway
Organism: Helicobacter bizzozeronii (Prokaryotes > Bacteria > Campylobacterota > Helicobacter) (part 2 of 2)
The steps and any description are KEGG's general ones. This genome's genes are matched to them by orthology.

Further reactions
- Pyruvate <=> Phosphoenolpyruvate. ATP + Pyruvate + H2O <=> AMP + Phosphoenolpyruvate + Orthophosphate (R00199, EC 2.7.9.2). Catalysed by pyruvate, water dikinase: HBZC1_04590.
- Pyruvate <=> Acetyl-CoA. 2 Reduced ferredoxin + Acetyl-CoA + CO2 + 2 H+ <=> 2 Oxidized ferredoxin + Pyruvate + CoA (R01196, EC 1.2.7.1, 1.2.7.11). Catalysed by pyruvate ferredoxin oxidoreductase alpha subunit: HBZC1_16250; pyruvate ferredoxin oxidoreductase beta subunit: HBZC1_16240; pyruvate ferredoxin oxidoreductase delta subunit: HBZC1_16260; 2-oxoglutarate/2-oxoacid ferredoxin oxidoreductase subunit alpha: HBZC1_18730; 2-oxoglutarate/2-oxoacid ferredoxin oxidoreductase subunit beta: HBZC1_18720.
- 4-Coumarate <=> 4-Hydroxystyrene. 4-Coumarate <=> 4-Hydroxystyrene + CO2 (R02952, EC 4.1.1.102). Catalysed by flavin prenyltransferase: HBZC1_13740.
- L-Tyrosine <=> 3-(4-Hydroxyphenyl)pyruvate. L-Tyrosine + 2-Oxoglutarate <=> 3-(4-Hydroxyphenyl)pyruvate + L-Glutamate (R00734, EC 2.6.1.1). Catalysed by aspartate aminotransferase: HBZC1_01580.
- Dimethylallyl diphosphate <=> tRNA containing 6-isopentenyladenosine. Dimethylallyl diphosphate + tRNA adenine <=> Diphosphate + tRNA containing 6-isopentenyladenosine (R01122, EC 2.5.1.75). Catalysed by tRNA dimethylallyltransferase: HBZC1_14680.
- Dimethylallyl diphosphate <=> 1-Hydroxy-2-methyl-2-butenyl 4-diphosphate. Dimethylallyl diphosphate + 2 Oxidized ferredoxin + H2O <=> 1-Hydroxy-2-methyl-2-butenyl 4-diphosphate + 2 Reduced ferredoxin + 2 H+ (R08210, EC 1.17.7.4). Catalysed by 4-hydroxy-3-methylbut-2-en-1-yl diphosphate reductase: HBZC1_13010.
- Chorismate <=> 3-[(1-Carboxyvinyl)oxy]benzoate. Chorismate <=> 3-[(1-Carboxyvinyl)oxy]benzoate + H2O (R10666, EC 4.2.1.151). Catalysed by chorismate dehydratase: HBZC1_06020.
- 3-[(1-Carboxyvinyl)oxy]benzoate <=> 6-Amino-6-deoxyfutalosine. S-Adenosyl-L-methionine + 3-[(1-Carboxyvinyl)oxy]benzoate + H2O <=> 6-Amino-6-deoxyfutalosine + L-Methionine + HCO3- (R10667, EC 2.5.1.120). Catalysed by aminodeoxyfutalosine synthase: HBZC1_18300.
- 6-Amino-6-deoxyfutalosine <=> Dehypoxanthine futalosine. 6-Amino-6-deoxyfutalosine + H2O <=> Dehypoxanthine futalosine + Adenine (R10668, EC 3.2.2.30). Catalysed by adenosylhomocysteine/aminodeoxyfutalosine nucleosidase: HBZC1_03560.
- Dehypoxanthine futalosine <=> Cyclic dehypoxanthine futalosine. Dehypoxanthine futalosine + S-Adenosyl-L-methionine <=> Cyclic dehypoxanthine futalosine + 5'-Deoxyadenosine + L-Methionine (R08588, EC 1.21.98.1). Catalysed by cyclic dehypoxanthinyl futalosine synthase: HBZC1_18320.
- Cyclic dehypoxanthine futalosine <=> 1,4-Dihydroxy-6-naphthoate. Cyclic dehypoxanthine futalosine <=> 1,4-Dihydroxy-6-naphthoate + Glycerone (R08589, EC 4.1.99.29). Catalysed by 5,8-dihydroxy-2-naphthoate synthase: HBZC1_18240.
- 6-Amino-6-deoxyfutalosine <=> Futalosine. 6-Amino-6-deoxyfutalosine + H2O <=> Futalosine + Ammonia (R10695, EC 3.5.4.40). Catalysed by aminodeoxyfutalosine deaminase: HBZC1_02140.
- 2-Oxoglutarate <=> Succinyl-CoA. 2 Reduced ferredoxin + Succinyl-CoA + CO2 + 2 H+ <=> 2 Oxidized ferredoxin + 2-Oxoglutarate + CoA (R01197, EC 1.2.7.11, 1.2.7.3). Catalysed by 2-oxoglutarate/2-oxoacid ferredoxin oxidoreductase subunit alpha: HBZC1_18730; 2-oxoglutarate/2-oxoacid ferredoxin oxidoreductase subunit beta: HBZC1_18720; 2-oxoglutarate ferredoxin oxidoreductase subunit delta: HBZC1_18740; 2-oxoglutarate ferredoxin oxidoreductase subunit gamma: HBZC1_18710.
- Uroporphyrinogen I <=> Coproporphyrinogen I. Uroporphyrinogen I <=> Coproporphyrinogen I + 4 CO2 (R04972, EC 4.1.1.37). Catalysed by uroporphyrinogen decarboxylase: HBZC1_03020.
- Heme <=> Biliverdin-IX-delta. Heme + 3 Reduced acceptor + 3 Oxygen <=> Biliverdin-IX-delta + CO + Fe2+ + 3 Acceptor + 3 H2O (R11816, EC 1.14.99.58). Catalysed by heme oxygenase (biliverdin-IX-beta and delta-forming): HBZC1_04220.
- 3-Phospho-D-glycerate <=> 3-Phospho-D-glyceroyl phosphate. ATP + 3-Phospho-D-glycerate <=> ADP + 3-Phospho-D-glyceroyl phosphate (R01512, EC 2.7.2.3). Catalysed by phosphoglycerate kinase: HBZC1_11550.
- 3-Phospho-D-glycerate <=> 3-Phosphonooxypyruvate. 3-Phospho-D-glycerate + NAD+ <=> 3-Phosphonooxypyruvate + NADH + H+ (R01513, EC 1.1.1.95). Catalysed by D-3-phosphoglycerate dehydrogenase / 2-oxoglutarate reductase: HBZC1_08180.
- L-Serine <=> Pyruvate. L-Serine <=> Pyruvate + Ammonia (R00220, EC 4.3.1.17). Catalysed by L-serine dehydratase: HBZC1_13770, HBZC1_13780.
- L-Serine <=> O-Phospho-L-serine. O-Phospho-L-serine + H2O <=> L-Serine + Orthophosphate (R00582, EC 3.1.3.3). Catalysed by phosphoserine phosphatase: HBZC1_07430, HBZC1_07990.
- L-Cystathionine <=> L-Homocysteine. L-Cystathionine + H2O <=> L-Homocysteine + Ammonia + Pyruvate (R01286, EC 4.4.1.13). Catalysed by cysteine-S-conjugate beta-lyase: HBZC1_02630.
- 2-Oxo-5-methylthiopentanoic acid <=> Homomethionine. 2-Oxo-5-methylthiopentanoic acid + L-Amino acid <=> Homomethionine + 2-Oxo acid (R08622, EC 2.6.1.-). Catalysed by branched-chain amino acid aminotransferase: HBZC1_02180, HBZC1_12410.
- 2-Phospho-D-glycerate <=> Phosphoenolpyruvate. 2-Phospho-D-glycerate <=> Phosphoenolpyruvate + H2O (R00658, EC 4.2.1.11). Catalysed by enolase 1/2/3: HBZC1_15290.
- 2-Phospho-D-glycerate <=> 3-Phospho-D-glycerate (R01518, EC 5.4.2.12). Catalysed by 2,3-bisphosphoglycerate-independent phosphoglycerate mutase: HBZC1_12620.
- Ammonia <=> L-Glutamine. L-Glutamine + H2O <=> L-Glutamate + Ammonia (R00256, EC 3.5.1.2, 6.3.5.5). Catalysed by carbamoyl-phosphate synthase large subunit: HBZC1_01970; carbamoyl-phosphate synthase small subunit: HBZC1_00100; phosphoribosylformylglycinamidine synthase subunit PurQ / glutaminase: HBZC1_04840.
- L-Proline <=> (S)-1-Pyrroline-5-carboxylate. L-Proline + NAD+ <=> (S)-1-Pyrroline-5-carboxylate + NADH + H+ (R01248, EC 1.5.1.2). Catalysed by pyrroline-5-carboxylate reductase: HBZC1_02800.
- L-Proline <=> (S)-1-Pyrroline-5-carboxylate. L-Proline + NADP+ <=> (S)-1-Pyrroline-5-carboxylate + NADPH + H+ (R01251, EC 1.5.1.2). Catalysed by pyrroline-5-carboxylate reductase: HBZC1_02800.
- L-Proline <=> (S)-1-Pyrroline-5-carboxylate. L-Proline + Quinone <=> (S)-1-Pyrroline-5-carboxylate + Hydroquinone (R01253, EC 1.5.5.2). Catalysed by RHH-type transcriptional regulator, proline utilization regulon repressor / proline dehydrogenase / delta 1-pyrroline-5-carboxylate dehydrogenase: HBZC1_15080.
- ATP + Glycerol <=> ADP + sn-Glycerol 3-phosphate (R00847, EC 2.7.1.30). Catalysed by glycerol kinase: HBZC1_03160.
- CDP-diacylglycerol <=> Phosphatidylserine. CDP-diacylglycerol + L-Serine <=> CMP + Phosphatidylserine (R01800, EC 2.7.8.8). Catalysed by CDP-diacylglycerol---serine O-phosphatidyltransferase: HBZC1_08290.
- Phosphatidylserine <=> Phosphatidylethanolamine. Phosphatidylserine <=> Phosphatidylethanolamine + CO2 (R02055, EC 4.1.1.65). Catalysed by phosphatidylserine decarboxylase: HBZC1_11660.
- Phosphatidate <=> CDP-diacylglycerol. CTP + Phosphatidate <=> Diphosphate + CDP-diacylglycerol (R01799, EC 2.7.7.41). Catalysed by phosphatidate cytidylyltransferase: HBZC1_04020.
- Phosphatidate <=> 1-Acyl-sn-glycerol 3-phosphate. Phosphatidate + CoA <=> 1-Acyl-sn-glycerol 3-phosphate + Acyl-CoA (R02241, EC 2.3.1.51). Catalysed by 1-acyl-sn-glycerol-3-phosphate acyltransferase: HBZC1_00170.
- 1,2-Diacyl-sn-glycerol <=> Phosphatidate. ATP + 1,2-Diacyl-sn-glycerol <=> ADP + Phosphatidate (R02240, EC 2.7.1.107). Catalysed by diacylglycerol kinase (ATP): HBZC1_08450.
- Phosphatidylcholine <=> (9Z,12Z,15Z)-Octadecatrienoic acid. Phosphatidylcholine + H2O <=> 1-Acyl-sn-glycero-3-phosphocholine + (9Z,12Z,15Z)-Octadecatrienoic acid (R07859, EC 3.1.1.4). Catalysed by phospholipase A1/A2: HBZC1_15560.
- Phosphatidylcholine <=> (9Z,12Z,15Z)-Octadecatrienoic acid. Phosphatidylcholine + H2O <=> 2-Acyl-sn-glycero-3-phosphocholine + (9Z,12Z,15Z)-Octadecatrienoic acid (R07860, EC 3.1.1.32). Catalysed by phospholipase A1/A2: HBZC1_15560.
- ADP <=> ATP. ATP + NDP <=> ADP + Nucleoside triphosphate (R00331, EC 2.7.4.6). Catalysed by nucleoside-diphosphate kinase: HBZC1_12430.
- S-Adenosylmethioninamine + Putrescine <=> Spermidine. S-Adenosylmethioninamine + Putrescine <=> 5'-Methylthioadenosine + Spermidine (R01920, EC 2.5.1.16). Catalysed by spermidine synthase: HBZC1_08070.
- sn-Glycerol 3-phosphate <=> Glycerone phosphate. sn-Glycerol 3-phosphate + NAD+ <=> Glycerone phosphate + NADH + H+ (R00842, EC 1.1.1.94). Catalysed by glycerol-3-phosphate dehydrogenase (NAD(P)+): HBZC1_02340.
- sn-Glycerol 3-phosphate <=> Glycerone phosphate. sn-Glycerol 3-phosphate + NADP+ <=> Glycerone phosphate + NADPH + H+ (R00844, EC 1.1.1.94). Catalysed by glycerol-3-phosphate dehydrogenase (NAD(P)+): HBZC1_02340.
- sn-Glycerol 3-phosphate <=> Glycerone phosphate. sn-Glycerol 3-phosphate + FAD <=> Glycerone phosphate + FADH2 (R00848, EC 1.1.5.3). Catalysed by glycerol-3-phosphate dehydrogenase: HBZC1_03150.
- sn-Glycerol 3-phosphate <=> 1-Acyl-sn-glycerol 3-phosphate. Acyl phosphate + sn-Glycerol 3-phosphate <=> 1-Acyl-sn-glycerol 3-phosphate + Orthophosphate (R12241, EC 2.3.1.275). Catalysed by acyl phosphate:glycerol-3-phosphate acyltransferase: HBZC1_08040.
- D-Ribulose 5-phosphate <=> D-Xylulose 5-phosphate (R01529, EC 5.1.3.1). Catalysed by ribulose-phosphate 3-epimerase: HBZC1_03800.
- 2-Polyprenyl-6-methoxy-1,4-benzoquinone <=> 2-Polyprenyl-3-methyl-6-methoxy-1,4-benzoquinone. 2-Polyprenyl-6-methoxy-1,4-benzoquinone + S-Adenosyl-L-methionine <=> 2-Polyprenyl-3-methyl-6-methoxy-1,4-benzoquinone + S-Adenosyl-L-homocysteine (R08774). Catalysed by demethylmenaquinone methyltransferase / 2-methoxy-6-polyprenyl-1,4-benzoquinol methylase: HBZC1_13680.
- D-Fructose 1,6-bisphosphate <=> Glycerone phosphate + D-Glyceraldehyde 3-phosphate (R01068, EC 4.1.2.13). Catalysed by fructose-bisphosphate aldolase, class II: HBZC1_01700.
- D-Glyceraldehyde 3-phosphate <=> Glycerone phosphate (R01015, EC 5.3.1.1). Catalysed by triosephosphate isomerase (TIM): HBZC1_01890.
- D-Glyceraldehyde 3-phosphate <=> 3-Phospho-D-glyceroyl phosphate. D-Glyceraldehyde 3-phosphate + Orthophosphate + NAD+ <=> 3-Phospho-D-glyceroyl phosphate + NADH + H+ (R01061, EC 1.2.1.12). Catalysed by glyceraldehyde 3-phosphate dehydrogenase (phosphorylating): HBZC1_00990, HBZC1_11540.
- D-Glyceraldehyde 3-phosphate + D-Fructose 6-phosphate <=> D-Erythrose 4-phosphate + D-Xylulose 5-phosphate. D-Fructose 6-phosphate + D-Glyceraldehyde 3-phosphate <=> D-Erythrose 4-phosphate + D-Xylulose 5-phosphate (R01067, EC 2.2.1.1). Catalysed by transketolase: HBZC1_08730, HBZC1_11790.
- D-Glyceraldehyde 3-phosphate + Sedoheptulose 7-phosphate <=> D-Xylulose 5-phosphate + D-Ribose 5-phosphate. Sedoheptulose 7-phosphate + D-Glyceraldehyde 3-phosphate <=> D-Ribose 5-phosphate + D-Xylulose 5-phosphate (R01641, EC 2.2.1.1). Catalysed by transketolase: HBZC1_08730, HBZC1_11790.
- D-Ribose 5-phosphate <=> 5-Phospho-alpha-D-ribose 1-diphosphate. ATP + D-Ribose 5-phosphate <=> AMP + 5-Phospho-alpha-D-ribose 1-diphosphate (R01049, EC 2.7.6.1). Catalysed by ribose-phosphate pyrophosphokinase: HBZC1_03460.
- D-Ribose 5-phosphate <=> D-Ribulose 5-phosphate (R01056, EC 5.3.1.6). Catalysed by ribose 5-phosphate isomerase B: HBZC1_03320.
- D-Glyceraldehyde 3-phosphate + Sedoheptulose 7-phosphate <=> D-Erythrose 4-phosphate + D-Fructose 6-phosphate. Sedoheptulose 7-phosphate + D-Glyceraldehyde 3-phosphate <=> D-Erythrose 4-phosphate + D-Fructose 6-phosphate (R08575, EC 2.2.1.2). Catalysed by transaldolase: HBZC1_07630.
- D-Fructose 6-phosphate <=> D-Fructose 1,6-bisphosphate. D-Fructose 1,6-bisphosphate + H2O <=> D-Fructose 6-phosphate + Orthophosphate (R00762, EC 3.1.3.11). Catalysed by fructose-1,6-bisphosphatase I: HBZC1_09440.
- Indole <=> L-Tryptophan. L-Serine + Indole <=> L-Tryptophan + H2O (R00674, EC 4.2.1.20). Catalysed by tryptophan synthase alpha chain: HBZC1_14220; tryptophan synthase beta chain: HBZC1_14230, HBZC1_14980.
- L-Arginine <=> Urea + L-Ornithine. L-Arginine + H2O <=> L-Ornithine + Urea (R00551, EC 3.5.3.1). Catalysed by arginase: HBZC1_16540.
- Urea <=> Urea-1-carboxylate. ATP + Urea + HCO3- <=> ADP + Orthophosphate + Urea-1-carboxylate (R00774, EC 6.3.4.6). Catalysed by urea/guanidine carboxylase: HBZC1_04550.
- L-Arginine <=> Agmatine. L-Arginine <=> Agmatine + CO2 (R00566, EC 4.1.1.19). Catalysed by arginine decarboxylase: HBZC1_15000.
- Agmatine <=> N-Carbamoylputrescine. Agmatine + H2O <=> N-Carbamoylputrescine + Ammonia (R01416, EC 3.5.3.12). Catalysed by agmatine deiminase: HBZC1_11320.
- Agmatine <=> N1-[(S)-3-amino-3-carboxypropyl]agmatine. N1-[(S)-3-amino-3-carboxypropyl]agmatine + NADP+ + H2O <=> Agmatine + L-Aspartate 4-semialdehyde + NADPH + H+ (R13291, EC 1.5.1.55). Catalysed by carboxyaminopropylagmatine dehydrogenase: HBZC1_14370.
- N1-[(S)-3-amino-3-carboxypropyl]agmatine <=> N1-(3-Aminopropyl)agmatine. N1-[(S)-3-amino-3-carboxypropyl]agmatine <=> N1-(3-Aminopropyl)agmatine + CO2 (R13284, EC 4.1.1.127). Catalysed by carboxyaminopropylagmatine decarboxylase: HBZC1_03390.
- Prephenate <=> 3-(4-Hydroxyphenyl)pyruvate. Prephenate + NAD+ <=> 3-(4-Hydroxyphenyl)pyruvate + CO2 + NADH + H+ (R01728, EC 1.3.1.12). Catalysed by prephenate dehydrogenase: HBZC1_02750.
- Isocitrate <=> Oxalosuccinate. Isocitrate + NADP+ <=> Oxalosuccinate + NADPH + H+ (R01899, EC 1.1.1.42). Catalysed by isocitrate dehydrogenase: HBZC1_05610.
- Oxalosuccinate <=> 2-Oxoglutarate. Oxalosuccinate <=> 2-Oxoglutarate + CO2 (R00268, EC 1.1.1.42). Catalysed by isocitrate dehydrogenase: HBZC1_05610.
- (S)-Malate <=> Oxaloacetate. (S)-Malate + Quinone <=> Oxaloacetate + Hydroquinone (R00361, EC 1.1.5.4). Catalysed by malate dehydrogenase (quinone): HBZC1_10330.
- (S)-Malate <=> Fumarate. (S)-Malate <=> Fumarate + H2O (R01082, EC 4.2.1.2). Catalysed by fumarate hydratase, class II: HBZC1_08980.
- D-Glucose 1-phosphate <=> alpha-D-Glucose 6-phosphate (R00959, EC 5.4.2.2). Catalysed by phosphomannomutase / phosphoglucomutase: HBZC1_03230.
- alpha-D-Glucose 6-phosphate <=> beta-D-Glucose 6-phosphate (R02739, EC 5.3.1.9). Catalysed by glucose-6-phosphate isomerase: HBZC1_13400.
- beta-D-Glucose 6-phosphate <=> D-Glucono-1,5-lactone 6-phosphate. beta-D-Glucose 6-phosphate + NADP+ <=> D-Glucono-1,5-lactone 6-phosphate + NADPH + H+ (R02736, EC 1.1.1.363, 1.1.1.49). Catalysed by glucose-6-phosphate 1-dehydrogenase: HBZC1_13370.
- D-Glucono-1,5-lactone 6-phosphate <=> 6-Phospho-D-gluconate. D-Glucono-1,5-lactone 6-phosphate + H2O <=> 6-Phospho-D-gluconate (R02035, EC 3.1.1.31). Catalysed by 6-phosphogluconolactonase: HBZC1_13380.
- beta-D-Glucose 6-phosphate <=> D-Glucono-1,5-lactone 6-phosphate. beta-D-Glucose 6-phosphate + NAD+ <=> D-Glucono-1,5-lactone 6-phosphate + NADH + H+ (R10907, EC 1.1.1.363). Catalysed by glucose-6-phosphate 1-dehydrogenase: HBZC1_13370.
- alpha-D-Glucose 6-phosphate <=> beta-D-Fructose 6-phosphate (R02740, EC 5.3.1.9). Catalysed by glucose-6-phosphate isomerase: HBZC1_13400.
- alpha-D-Glucose 6-phosphate <=> D-Fructose 6-phosphate (R13199, EC 5.3.1.9). Catalysed by glucose-6-phosphate isomerase: HBZC1_13400.
- D-Glucose 1-phosphate <=> D-Glucose 6-phosphate (R08639, EC 5.4.2.2). Catalysed by phosphomannomutase / phosphoglucomutase: HBZC1_03230.
- D-Glucose 6-phosphate <=> D-Glucose. ATP + D-Glucose <=> ADP + D-Glucose 6-phosphate (R00299, EC 2.7.1.2). Catalysed by glucokinase: HBZC1_13390.
- D-Glucono-1,5-lactone <=> D-Gluconic acid. D-Glucono-1,5-lactone + H2O <=> D-Gluconic acid (R01519, EC 3.1.1.17). Catalysed by gluconolactonase: HBZC1_16860.
- D-Glucose 6-phosphate <=> D-Fructose 6-phosphate (R00771, EC 5.3.1.9). Catalysed by glucose-6-phosphate isomerase: HBZC1_13400.
- Succinate <=> Fumarate. Quinone + Succinate <=> Hydroquinone + Fumarate (R02164, EC 1.3.5.1). Catalysed by succinate dehydrogenase flavoprotein subunit: HBZC1_01910; succinate dehydrogenase iron-sulfur subunit: HBZC1_01920; succinate dehydrogenase subunit C: HBZC1_01900.
- Fe-coproporphyrin III <=> Coproporphyrin III. Fe-coproporphyrin III + 2 H+ <=> Coproporphyrin III + Fe2+ (R11329, EC 4.99.1.9). Catalysed by protoporphyrin/coproporphyrin ferrochelatase: HBZC1_12970.
- Aminofructose 6-phosphate <=> Iminoerythrose 4-phosphate. Aminofructose 6-phosphate + D-Ribose 5-phosphate <=> Iminoerythrose 4-phosphate + Sedoheptulose 7-phosphate (R06590, EC 2.2.1.1). Catalysed by transketolase: HBZC1_08730, HBZC1_11790.
- AMP <=> ADP. ATP + AMP <=> 2 ADP (R00127, EC 2.7.4.3). Catalysed by adenylate kinase: HBZC1_14430.
- IMP <=> 1-(5'-Phosphoribosyl)-5-formamido-4-imidazolecarboxamide. IMP + H2O <=> 1-(5'-Phosphoribosyl)-5-formamido-4-imidazolecarboxamide (R01127, EC 3.5.4.10). Catalysed by phosphoribosylaminoimidazolecarboxamide formyltransferase / IMP cyclohydrolase: HBZC1_04870.
- IMP <=> Xanthosine 5'-phosphate. IMP + NAD+ + H2O <=> Xanthosine 5'-phosphate + NADH + H+ (R01130, EC 1.1.1.205). Catalysed by IMP dehydrogenase: HBZC1_08710.
- Xanthosine 5'-phosphate <=> Xanthine. Xanthosine 5'-phosphate + Diphosphate <=> Xanthine + 5-Phospho-alpha-D-ribose 1-diphosphate (R02142, EC 2.4.2.22). Catalysed by xanthine phosphoribosyltransferase: HBZC1_15390.
- Xanthosine 5'-phosphate <=> Xanthosine. Xanthosine 5'-phosphate + H2O <=> Xanthosine + Orthophosphate (R02719, EC 3.1.3.5). Catalysed by 5'/3'-nucleotidase: HBZC1_05320.
- L-Asparagine <=> L-Aspartate. L-Asparagine + H2O <=> L-Aspartate + Ammonia (R00485, EC 3.5.1.1). Catalysed by L-asparaginase: HBZC1_05200, HBZC1_12160.
- Ethanol <=> Acetaldehyde. Ethanol + NADP+ <=> Acetaldehyde + NADPH + H+ (R00746, EC 1.1.1.2). Catalysed by alcohol dehydrogenase (NADP+): HBZC1_01820.
- 5-Phosphoribosylamine <=> 5-Phospho-alpha-D-ribose 1-diphosphate. 5-Phosphoribosylamine + Diphosphate + L-Glutamate <=> L-Glutamine + 5-Phospho-alpha-D-ribose 1-diphosphate + H2O (R01072, EC 2.4.2.14). Catalysed by amidophosphoribosyltransferase: HBZC1_04900.
- L-Leucine <=> 4-Methyl-2-oxopentanoate. L-Leucine + 2-Oxoglutarate <=> 4-Methyl-2-oxopentanoate + L-Glutamate (R01090, EC 2.6.1.42). Catalysed by branched-chain amino acid aminotransferase: HBZC1_02180, HBZC1_12410.
- beta-D-Glucose <=> beta-D-Glucose 6-phosphate. ATP + beta-D-Glucose <=> ADP + beta-D-Glucose 6-phosphate (R01600, EC 2.7.1.2). Catalysed by glucokinase: HBZC1_13390.
- Apo-[acyl-carrier protein] <=> Acyl-carrier protein. CoA + Apo-[acyl-carrier protein] <=> Adenosine 3',5'-bisphosphate + Acyl-carrier protein (R01625, EC 2.7.8.7). Catalysed by holo-[acyl-carrier protein] synthase: HBZC1_02700.
- alpha-D-Glucose <=> alpha-D-Glucose 6-phosphate. ATP + alpha-D-Glucose <=> ADP + alpha-D-Glucose 6-phosphate (R01786, EC 2.7.1.2). Catalysed by glucokinase: HBZC1_13390.
- 5-Phosphoribosylamine <=> 5'-Phosphoribosylglycinamide. ATP + 5-Phosphoribosylamine + Glycine <=> ADP + Orthophosphate + 5'-Phosphoribosylglycinamide (R04144, EC 6.3.4.13). Catalysed by phosphoribosylamine---glycine ligase: HBZC1_04860, HBZC1_15640.
- 5'-Phosphoribosylglycinamide <=> 5'-Phosphoribosyl-N-formylglycinamide. 10-Formyltetrahydrofolate + 5'-Phosphoribosylglycinamide <=> Tetrahydrofolate + 5'-Phosphoribosyl-N-formylglycinamide (R04325, EC 2.1.2.2). Catalysed by phosphoribosylglycinamide formyltransferase 1: HBZC1_06890.
- 5'-Phosphoribosyl-N-formylglycinamide <=> 2-(Formamido)-N1-(5'-phosphoribosyl)acetamidine. ATP + 5'-Phosphoribosyl-N-formylglycinamide + L-Glutamine + H2O <=> ADP + Orthophosphate + 2-(Formamido)-N1-(5'-phosphoribosyl)acetamidine + L-Glutamate (R04463, EC 6.3.5.3). Catalysed by phosphoribosylformylglycinamidine synthase: HBZC1_04850; phosphoribosylformylglycinamidine synthase subunit PurQ / glutaminase: HBZC1_04840.
- 2-(Formamido)-N1-(5'-phosphoribosyl)acetamidine <=> Aminoimidazole ribotide. ATP + 2-(Formamido)-N1-(5'-phosphoribosyl)acetamidine <=> ADP + Orthophosphate + Aminoimidazole ribotide (R04208, EC 6.3.3.1). Catalysed by phosphoribosylformylglycinamidine cyclo-ligase: HBZC1_04890.
- 5-Carboxyamino-1-(5-phospho-D-ribosyl)imidazole <=> 1-(5-Phospho-D-ribosyl)-5-amino-4-imidazolecarboxylate (R07405, EC 5.4.99.18). Catalysed by 5-(carboxyamino)imidazole ribonucleotide mutase: HBZC1_04920.
- 1-(5-Phospho-D-ribosyl)-5-amino-4-imidazolecarboxylate <=> 1-(5'-Phosphoribosyl)-5-amino-4-(N-succinocarboxamide)-imidazole. ATP + 1-(5-Phospho-D-ribosyl)-5-amino-4-imidazolecarboxylate + L-Aspartate <=> ADP + Orthophosphate + 1-(5'-Phosphoribosyl)-5-amino-4-(N-succinocarboxamide)-imidazole (R04591, EC 6.3.2.6). Catalysed by phosphoribosylaminoimidazole-succinocarboxamide synthase: HBZC1_04910.
- 1-(5'-Phosphoribosyl)-5-amino-4-(N-succinocarboxamide)-imidazole <=> 1-(5'-Phosphoribosyl)-5-amino-4-imidazolecarboxamide. 1-(5'-Phosphoribosyl)-5-amino-4-(N-succinocarboxamide)-imidazole <=> Fumarate + 1-(5'-Phosphoribosyl)-5-amino-4-imidazolecarboxamide (R04559, EC 4.3.2.2). Catalysed by adenylosuccinate lyase: HBZC1_16230.
- 1-(5'-Phosphoribosyl)-5-amino-4-imidazolecarboxamide <=> 1-(5'-Phosphoribosyl)-5-formamido-4-imidazolecarboxamide. 10-Formyltetrahydrofolate + 1-(5'-Phosphoribosyl)-5-amino-4-imidazolecarboxamide <=> Tetrahydrofolate + 1-(5'-Phosphoribosyl)-5-formamido-4-imidazolecarboxamide (R04560, EC 2.1.2.3). Catalysed by phosphoribosylaminoimidazolecarboxamide formyltransferase / IMP cyclohydrolase: HBZC1_04870.
- 2-Octaprenyl-6-methoxy-1,4-benzoquinone <=> 2-Octaprenyl-3-methyl-6-methoxy-1,4-benzoquinone. 2-Octaprenyl-6-methoxy-1,4-benzoquinone + S-Adenosyl-L-methionine <=> 2-Octaprenyl-3-methyl-6-methoxy-1,4-benzoquinone + S-Adenosyl-L-homocysteine (R04990). Catalysed by demethylmenaquinone methyltransferase / 2-methoxy-6-polyprenyl-1,4-benzoquinol methylase: HBZC1_13680.
- UDP-glucose <=> D-Glucose 1-phosphate. UTP + D-Glucose 1-phosphate <=> Diphosphate + UDP-glucose (R00289, EC 2.7.7.9). Catalysed by UTP--glucose-1-phosphate uridylyltransferase: HBZC1_05170.

Other genes on the map
- HBZC1_12470: phosphate:acyl-ACP acyltransferase PlsX [K03621; EC 2.3.1.274]
- HBZC1_04270: N-carbamoylputrescine amidase [K12251; EC 3.5.1.53]

Name of this pathway: Biosynthesis of secondary metabolites - Helicobacter bizzozeronii
KEGG pathway hbi01110

Modules complete in this genome
- Cysteine biosynthesis, serine => cysteine (M00021)
- Shikimate pathway, phosphoenolpyruvate + erythrose-4P => chorismate (M00022)
- Tryptophan biosynthesis, chorismate => tryptophan (M00023)
- Threonine biosynthesis, aspartate => homoserine => threonine (M00018)
- Heme biosynthesis, plants and bacteria, glutamate => heme (M00121)

Related pathways
- Glycolysis / Gluconeogenesis; Citrate cycle (TCA cycle); Pentose phosphate pathway; Ubiquinone and other terpenoid-quinone biosynthesis; Arginine biosynthesis; Purine metabolism; Alanine, aspartate and glutamate metabolism; Glycine, serine and threonine metabolism; Monobactam biosynthesis; Cysteine and methionine metabolism; Valine, leucine and isoleucine degradation; Valine, leucine and isoleucine biosynthesis; Lysine biosynthesis; Tryptophan metabolism; Phenylalanine, tyrosine and tryptophan biosynthesis; Novobiocin biosynthesis; Cyanoamino acid metabolism; Starch and sucrose metabolism; Streptomycin biosynthesis; Glycerophospholipid metabolism; alpha-Linolenic acid metabolism; Glyoxylate and dicarboxylate metabolism; Butanoate metabolism; Riboflavin metabolism; Pantothenate and CoA biosynthesis; Porphyrin metabolism; Terpenoid backbone biosynthesis; Biosynthesis of various plant secondary metabolites
